A KEGG organism pathway
Organism: Butyrate-producing bacterium SM4/1 (Prokaryotes > Bacteria > Clostridia > unclassified Eubacteriales)
The steps and any description are KEGG's general ones. This genome's genes are matched to them by orthology.
Only part of this genome's gene assignments is listed here. (part 1 of 2)

## Reaction sequence 1 (genes listed for only part of it)
Step 1: Acetyl-[acyl-carrier protein] + Malonyl-[acyl-carrier protein] <=> Acetoacetyl-[acp]. Acetyl-[acyl-carrier protein] + Malonyl-[acyl-carrier protein] <=> Acetoacetyl-[acp] + CO2 + Acyl-carrier protein (R04355, EC 2.3.1.179). Catalysed by 3-oxoacyl-[acyl-carrier-protein] synthase II: CL3_09790.
Step 2: Acetoacetyl-[acp] <=> (3R)-3-Hydroxybutanoyl-[acyl-carrier protein]. Reaction R04533.
Step 3: (3R)-3-Hydroxybutanoyl-[acyl-carrier protein] <=> But-2-enoyl-[acyl-carrier protein]. (3R)-3-Hydroxybutanoyl-[acyl-carrier protein] <=> But-2-enoyl-[acyl-carrier protein] + H2O (R04428, EC 4.2.1.59). Catalysed by 3-hydroxyacyl-[acyl-carrier-protein] dehydratase: CL3_09810.
Step 4: But-2-enoyl-[acyl-carrier protein] <=> Butyryl-[acp]. Butyryl-[acp] + NAD+ <=> But-2-enoyl-[acyl-carrier protein] + NADH + H+ (R04429, EC 1.3.1.9). Catalysed by enoyl-[acyl-carrier protein] reductase II: CL3_09750.
Step 5: Butyryl-[acp] + Malonyl-[acyl-carrier protein] <=> 3-Oxohexanoyl-[acp]. Butyryl-[acp] + Malonyl-[acyl-carrier protein] <=> 3-Oxohexanoyl-[acp] + CO2 + Acyl-carrier protein (R04952, EC 2.3.1.179). Catalysed by 3-oxoacyl-[acyl-carrier-protein] synthase II: CL3_09790.
Step 6: 3-Oxohexanoyl-[acp] <=> (3R)-3-Hydroxyhexanoyl-[acyl-carrier protein]. Reaction R04953.
Step 7: (3R)-3-Hydroxyhexanoyl-[acyl-carrier protein] <=> trans-Hex-2-enoyl-[acp]. (3R)-3-Hydroxyhexanoyl-[acyl-carrier protein] <=> trans-Hex-2-enoyl-[acp] + H2O (R04954, EC 4.2.1.59). Catalysed by 3-hydroxyacyl-[acyl-carrier-protein] dehydratase: CL3_09810.
Step 8: trans-Hex-2-enoyl-[acp] <=> Hexanoyl-[acp]. Hexanoyl-[acp] + NAD+ <=> trans-Hex-2-enoyl-[acp] + NADH + H+ (R04955, EC 1.3.1.9). Catalysed by enoyl-[acyl-carrier protein] reductase II: CL3_09750.
Step 9: Hexanoyl-[acp] + Malonyl-[acyl-carrier protein] <=> 3-Oxooctanoyl-[acp]. Hexanoyl-[acp] + Malonyl-[acyl-carrier protein] <=> 3-Oxooctanoyl-[acp] + CO2 + Acyl-carrier protein (R04957, EC 2.3.1.179). Catalysed by 3-oxoacyl-[acyl-carrier-protein] synthase II: CL3_09790.
Step 10: 3-Oxooctanoyl-[acp] <=> (3R)-3-Hydroxyoctanoyl-[acyl-carrier protein]. Reaction R04536.
Step 11: (3R)-3-Hydroxyoctanoyl-[acyl-carrier protein] <=> trans-Oct-2-enoyl-[acp]. (3R)-3-Hydroxyoctanoyl-[acyl-carrier protein] <=> trans-Oct-2-enoyl-[acp] + H2O (R04537, EC 4.2.1.59). Catalysed by 3-hydroxyacyl-[acyl-carrier-protein] dehydratase: CL3_09810.
Step 12: trans-Oct-2-enoyl-[acp] <=> Octanoyl-[acp]. Octanoyl-[acp] + NAD+ <=> trans-Oct-2-enoyl-[acp] + NADH + H+ (R04958, EC 1.3.1.9). Catalysed by enoyl-[acyl-carrier protein] reductase II: CL3_09750.
Step 13: Octanoyl-[acp] + Malonyl-[acyl-carrier protein] <=> 3-Oxodecanoyl-[acp]. Octanoyl-[acp] + Malonyl-[acyl-carrier protein] <=> 3-Oxodecanoyl-[acp] + CO2 + Acyl-carrier protein (R04960, EC 2.3.1.179). Catalysed by 3-oxoacyl-[acyl-carrier-protein] synthase II: CL3_09790.
Step 14: 3-Oxodecanoyl-[acp] <=> (3R)-3-Hydroxydecanoyl-[acyl-carrier protein]. Reaction R04534.
Step 15: (3R)-3-Hydroxydecanoyl-[acyl-carrier protein] <=> trans-Dec-2-enoyl-[acp]. (3R)-3-Hydroxydecanoyl-[acyl-carrier protein] <=> trans-Dec-2-enoyl-[acp] + H2O (R04535, EC 4.2.1.59). Catalysed by 3-hydroxyacyl-[acyl-carrier-protein] dehydratase: CL3_09810.
Step 16: trans-Dec-2-enoyl-[acp] <=> Decanoyl-[acp]. Decanoyl-[acp] + NAD+ <=> trans-Dec-2-enoyl-[acp] + NADH + H+ (R04961, EC 1.3.1.9). Catalysed by enoyl-[acyl-carrier protein] reductase II: CL3_09750.
Step 17: Decanoyl-[acp] + Malonyl-[acyl-carrier protein] <=> 3-Oxododecanoyl-[acp]. Decanoyl-[acp] + Malonyl-[acyl-carrier protein] <=> 3-Oxododecanoyl-[acp] + CO2 + Acyl-carrier protein (R04963, EC 2.3.1.179). Catalysed by 3-oxoacyl-[acyl-carrier-protein] synthase II: CL3_09790.
Step 18: 3-Oxododecanoyl-[acp] <=> (3R)-3-Hydroxydodecanoyl-[acyl-carrier protein]. Reaction R04964.
Step 19: (3R)-3-Hydroxydodecanoyl-[acyl-carrier protein] <=> trans-Dodec-2-enoyl-[acp]. (3R)-3-Hydroxydodecanoyl-[acyl-carrier protein] <=> trans-Dodec-2-enoyl-[acp] + H2O (R04965, EC 4.2.1.59). Catalysed by 3-hydroxyacyl-[acyl-carrier-protein] dehydratase: CL3_09810.
Step 20: trans-Dodec-2-enoyl-[acp] <=> Dodecanoyl-[acyl-carrier protein]. Dodecanoyl-[acyl-carrier protein] + NAD+ <=> trans-Dodec-2-enoyl-[acp] + NADH + H+ (R04724, EC 1.3.1.9). Catalysed by enoyl-[acyl-carrier protein] reductase II: CL3_09750.
Step 21: Dodecanoyl-[acyl-carrier protein] + Malonyl-[acyl-carrier protein] <=> 3-Oxotetradecanoyl-[acp]. Dodecanoyl-[acyl-carrier protein] + Malonyl-[acyl-carrier protein] <=> 3-Oxotetradecanoyl-[acp] + CO2 + Acyl-carrier protein (R04726, EC 2.3.1.179). Catalysed by 3-oxoacyl-[acyl-carrier-protein] synthase II: CL3_09790.
Step 22: 3-Oxotetradecanoyl-[acp] <=> (3R)-3-Hydroxytetradecanoyl-[acyl-carrier protein]. Reaction R04566.
Step 23: (3R)-3-Hydroxytetradecanoyl-[acyl-carrier protein] <=> trans-Tetradec-2-enoyl-[acp]. (3R)-3-Hydroxytetradecanoyl-[acyl-carrier protein] <=> trans-Tetradec-2-enoyl-[acp] + H2O (R04568, EC 4.2.1.59). Catalysed by 3-hydroxyacyl-[acyl-carrier-protein] dehydratase: CL3_09810.
Step 24: trans-Tetradec-2-enoyl-[acp] <=> Tetradecanoyl-[acp]. Tetradecanoyl-[acp] + NAD+ <=> trans-Tetradec-2-enoyl-[acp] + NADH + H+ (R04966, EC 1.3.1.9). Catalysed by enoyl-[acyl-carrier protein] reductase II: CL3_09750.
Step 25: Tetradecanoyl-[acp] + Malonyl-[acyl-carrier protein] <=> 3-Oxohexadecanoyl-[acp]. Tetradecanoyl-[acp] + Malonyl-[acyl-carrier protein] <=> 3-Oxohexadecanoyl-[acp] + CO2 + Acyl-carrier protein (R04968, EC 2.3.1.179). Catalysed by 3-oxoacyl-[acyl-carrier-protein] synthase II: CL3_09790.
Step 26: 3-Oxohexadecanoyl-[acp] <=> (3R)-3-Hydroxypalmitoyl-[acyl-carrier protein]. Reaction R04543.
Step 27: (3R)-3-Hydroxypalmitoyl-[acyl-carrier protein] <=> trans-Hexadec-2-enoyl-[acp]. (3R)-3-Hydroxypalmitoyl-[acyl-carrier protein] <=> trans-Hexadec-2-enoyl-[acp] + H2O (R04544, EC 4.2.1.59). Catalysed by 3-hydroxyacyl-[acyl-carrier-protein] dehydratase: CL3_09810.
Step 28: trans-Hexadec-2-enoyl-[acp] <=> Hexadecanoyl-[acp]. Hexadecanoyl-[acp] + NAD+ <=> trans-Hexadec-2-enoyl-[acp] + NADH + H+ (R04969, EC 1.3.1.9). Catalysed by enoyl-[acyl-carrier protein] reductase II: CL3_09750.

## Reaction sequence 2
Step 1: UDP-glucose <=> UDP-alpha-D-galactose (R00291, EC 5.1.3.2). Catalysed by UDP-glucose 4-epimerase: CL3_28680.
Step 2: UDP-alpha-D-galactose <=> UDP-alpha-D-galactofuranose (R00505, EC 5.4.99.9). Catalysed by UDP-galactopyranose mutase: CL3_08420.

## Reaction sequence 3 (genes listed for only part of it)
Step 1: alpha-D-Glucose <=> alpha-D-Glucose 6-phosphate. ATP + alpha-D-Glucose <=> ADP + alpha-D-Glucose 6-phosphate (R01786, EC 2.7.1.2). Catalysed by glucokinase: CL3_21060.
Step 2: alpha-D-Glucose 6-phosphate <=> D-Fructose 6-phosphate (R13199, EC 5.3.1.9). Catalysed by glucose-6-phosphate isomerase: CL3_03860.
Step 3: D-Fructose 6-phosphate <=> D-Fructose 1,6-bisphosphate. ATP + D-Fructose 6-phosphate <=> ADP + D-Fructose 1,6-bisphosphate (R00756, EC 2.7.1.11). Catalysed by ATP-dependent phosphofructokinase / diphosphate-dependent phosphofructokinase: CL3_05290.
Step 4: D-Fructose 1,6-bisphosphate <=> Glycerone phosphate + D-Glyceraldehyde 3-phosphate (R01068, EC 4.1.2.13). Catalysed by fructose-bisphosphate aldolase, class II: CL3_26250.
Step 5: Glycerone phosphate <=> D-Glyceraldehyde 3-phosphate. Reaction R01015.
Step 6: D-Glyceraldehyde 3-phosphate <=> 3-Phospho-D-glyceroyl phosphate. Reaction R01061 or R01063.
Step 7: 3-Phospho-D-glyceroyl phosphate <=> 3-Phospho-D-glycerate. ATP + 3-Phospho-D-glycerate <=> ADP + 3-Phospho-D-glyceroyl phosphate (R01512, EC 2.7.2.3). Catalysed by phosphoglycerate kinase: CL3_20290.
Step 8: 3-Phospho-D-glycerate <=> 2-Phospho-D-glycerate. Reaction R01518.
Step 9: 2-Phospho-D-glycerate <=> Phosphoenolpyruvate. Reaction R00658.
Step 10: Phosphoenolpyruvate <=> Pyruvate. ATP + Pyruvate <=> ADP + Phosphoenolpyruvate (R00200, EC 2.7.1.40). Catalysed by pyruvate kinase: CL3_20530.

## Reaction sequence 4 (genes listed for only part of it)
Step 1: Phosphoenolpyruvate + D-Erythrose 4-phosphate <=> 2-Dehydro-3-deoxy-D-arabino-heptonate 7-phosphate. Phosphoenolpyruvate + D-Erythrose 4-phosphate + H2O <=> 2-Dehydro-3-deoxy-D-arabino-heptonate 7-phosphate + Orthophosphate (R01826, EC 2.5.1.54). Catalysed by 3-deoxy-7-phosphoheptulonate synthase: CL3_20450; 3-deoxy-7-phosphoheptulonate synthase: CL3_20270.
Step 2: 2-Dehydro-3-deoxy-D-arabino-heptonate 7-phosphate <=> 3-Dehydroquinate. Reaction R03083.
Step 3: 3-Dehydroquinate <=> 3-Dehydroshikimate. 3-Dehydroquinate <=> 3-Dehydroshikimate + H2O (R03084, EC 4.2.1.10). Catalysed by 3-dehydroquinate dehydratase I: CL3_22440.
Step 4: 3-Dehydroshikimate <=> Shikimate. Reaction R02413.
Step 5: Shikimate <=> Shikimate 3-phosphate. ATP + Shikimate <=> ADP + Shikimate 3-phosphate (R02412, EC 2.7.1.71). Catalysed by shikimate kinase: CL3_03720.
Step 6: Shikimate 3-phosphate <=> 5-O-(1-Carboxyvinyl)-3-phosphoshikimate. Reaction R03460.
Step 7: 5-O-(1-Carboxyvinyl)-3-phosphoshikimate <=> Chorismate. 5-O-(1-Carboxyvinyl)-3-phosphoshikimate <=> Chorismate + Orthophosphate (R01714, EC 4.2.3.5). Catalysed by chorismate synthase: CL3_15470.

## Reaction sequence 5 (genes listed for only part of it)
Step 1: D-Glyceraldehyde 3-phosphate + Pyruvate <=> 1-Deoxy-D-xylulose 5-phosphate. Reaction R05636.
Step 2: 1-Deoxy-D-xylulose 5-phosphate <=> 2-C-Methyl-D-erythritol 4-phosphate. 2-C-Methyl-D-erythritol 4-phosphate + NADP+ <=> 1-Deoxy-D-xylulose 5-phosphate + NADPH + H+ (R05688, EC 1.1.1.267). Catalysed by 1-deoxy-D-xylulose-5-phosphate reductoisomerase: CL3_05600.
Step 3: 2-C-Methyl-D-erythritol 4-phosphate <=> 4-(Cytidine 5'-diphospho)-2-C-methyl-D-erythritol. 2-C-Methyl-D-erythritol 4-phosphate + CTP <=> 4-(Cytidine 5'-diphospho)-2-C-methyl-D-erythritol + Diphosphate (R05633, EC 2.7.7.60). Catalysed by 2-C-methyl-D-erythritol 4-phosphate cytidylyltransferase: CL3_09340.
Step 4: 4-(Cytidine 5'-diphospho)-2-C-methyl-D-erythritol <=> 2-Phospho-4-(cytidine 5'-diphospho)-2-C-methyl-D-erythritol. 4-(Cytidine 5'-diphospho)-2-C-methyl-D-erythritol + ATP <=> 2-Phospho-4-(cytidine 5'-diphospho)-2-C-methyl-D-erythritol + ADP (R05634, EC 2.7.1.148). Catalysed by 4-diphosphocytidyl-2-C-methyl-D-erythritol kinase: CL3_13300.
Step 5: 2-Phospho-4-(cytidine 5'-diphospho)-2-C-methyl-D-erythritol <=> 2-C-Methyl-D-erythritol 2,4-cyclodiphosphate. 2-Phospho-4-(cytidine 5'-diphospho)-2-C-methyl-D-erythritol <=> 2-C-Methyl-D-erythritol 2,4-cyclodiphosphate + CMP (R05637, EC 4.6.1.12). Catalysed by 2-C-methyl-D-erythritol 2,4-cyclodiphosphate synthase: CL3_04800.
Step 6: 2-C-Methyl-D-erythritol 2,4-cyclodiphosphate <=> 1-Hydroxy-2-methyl-2-butenyl 4-diphosphate. Reaction R08689 or R10859.
Step 7: 1-Hydroxy-2-methyl-2-butenyl 4-diphosphate <=> Isopentenyl diphosphate. Reaction R05884.
Step 8: Isopentenyl diphosphate <=> Dimethylallyl diphosphate. Reaction R01123.

## Reaction sequence 6
Step 1: Dimethylallyl diphosphate + Isopentenyl diphosphate <=> Geranyl diphosphate. Dimethylallyl diphosphate + Isopentenyl diphosphate <=> Diphosphate + Geranyl diphosphate (R01658, EC 2.5.1.1). Catalysed by geranylgeranyl diphosphate synthase, type II: CL3_29780.
Step 2: Geranyl diphosphate + Isopentenyl diphosphate <=> trans,trans-Farnesyl diphosphate. Geranyl diphosphate + Isopentenyl diphosphate <=> Diphosphate + trans,trans-Farnesyl diphosphate (R02003, EC 2.5.1.10). Catalysed by geranylgeranyl diphosphate synthase, type II: CL3_29780.
Step 3: trans,trans-Farnesyl diphosphate + Isopentenyl diphosphate <=> Geranylgeranyl diphosphate. trans,trans-Farnesyl diphosphate + Isopentenyl diphosphate <=> Diphosphate + Geranylgeranyl diphosphate (R02061, EC 2.5.1.29). Catalysed by geranylgeranyl diphosphate synthase, type II: CL3_29780.

## Reaction sequence 7 (genes listed for only part of it)
Step 1: 3-Phospho-D-glycerate <=> 3-Phosphonooxypyruvate. 3-Phospho-D-glycerate + NAD+ <=> 3-Phosphonooxypyruvate + NADH + H+ (R01513, EC 1.1.1.95). Catalysed by D-3-phosphoglycerate dehydrogenase / 2-oxoglutarate reductase: CL3_21310.
Step 2: 3-Phosphonooxypyruvate <=> O-Phospho-L-serine. Reaction R04173.
Step 3: O-Phospho-L-serine <=> L-Serine. O-Phospho-L-serine + H2O <=> L-Serine + Orthophosphate (R00582, EC 3.1.3.3). Catalysed by phosphoserine / homoserine phosphotransferase: CL3_16140.

## Reaction sequence 8 (genes listed for only part of it)
Step 1: L-Methionine <=> S-Adenosyl-L-methionine. Orthophosphate + Diphosphate + S-Adenosyl-L-methionine <=> ATP + L-Methionine + H2O (R00177, EC 2.5.1.6). Catalysed by S-adenosylmethionine synthetase: CL3_07230.
Step 2: S-Adenosyl-L-methionine <=> S-Adenosyl-L-homocysteine. S-Adenosyl-L-methionine + DNA cytosine <=> S-Adenosyl-L-homocysteine + 5-Methylcytosine in DNA (R04858, EC 2.1.1.37). Catalysed by DNA (cytosine-5)-methyltransferase 1: CL3_06960.
Step 3: S-Adenosyl-L-homocysteine <=> L-Homocysteine. Reaction R00192.
Step 4: L-Serine + L-Homocysteine <=> L-Cystathionine. Reaction R01290.

## Reaction sequence 9 (genes listed for only part of it)
Step 1: Triacylglycerol <=> 1,2-Diacyl-sn-glycerol. Triacylglycerol + H2O <=> 1,2-Diacyl-sn-glycerol + Fatty acid (R02250, EC 3.1.1.3). Catalysed by triacylglycerol lipase: CL3_01230.
Step 2: 1,2-Diacyl-sn-glycerol <=> 1-Acylglycerol. 1,2-Diacyl-sn-glycerol + H2O <=> 1-Acylglycerol + Fatty acid (R02687, EC 3.1.1.3). Catalysed by triacylglycerol lipase: CL3_01230.
Step 3: 1-Acylglycerol <=> Glycerol. Reaction R01351.

## Reaction sequence 10 (genes listed for only part of it)
Step 1: Sedoheptulose 7-phosphate <=> D-glycero-alpha-D-manno-Heptose 7-phosphate. Reaction R09769.
Step 2: D-glycero-alpha-D-manno-Heptose 7-phosphate <=> D-glycero-alpha-D-manno-Heptose 1,7-bisphosphate. D-glycero-alpha-D-manno-Heptose 7-phosphate + ATP <=> D-glycero-alpha-D-manno-Heptose 1,7-bisphosphate + ADP (R09770, EC 2.7.1.168). Catalysed by D-glycero-alpha-D-manno-heptose-7-phosphate kinase: CL3_13500.
Step 3: D-glycero-alpha-D-manno-Heptose 1,7-bisphosphate <=> D-glycero-alpha-D-manno-Heptose 1-phosphate. Reaction R09771.
Step 4: D-glycero-alpha-D-manno-Heptose 1-phosphate <=> GDP-D-glycero-alpha-D-manno-heptose. D-glycero-alpha-D-manno-Heptose 1-phosphate + GTP <=> GDP-D-glycero-alpha-D-manno-heptose + Diphosphate (R09772, EC 2.7.7.71). Catalysed by D-glycero-alpha-D-manno-heptose 1-phosphate guanylyltransferase: CL3_13510.

## Further reactions
- Hexanoyl-CoA <=> trans-Hex-2-enoyl-CoA. Hexanoyl-CoA + FAD <=> trans-Hex-2-enoyl-CoA + FADH2 (R04751, EC 1.3.8.1). Catalysed by butyryl-CoA dehydrogenase: CL3_07570.
- Butanoyl-CoA <=> Crotonoyl-CoA. Butanoyl-CoA + FAD <=> FADH2 + Crotonoyl-CoA (R01175, EC 1.3.8.1). Catalysed by butyryl-CoA dehydrogenase: CL3_07570.
- Acetyl-CoA <=> Malonyl-CoA. ATP + Acetyl-CoA + HCO3- <=> ADP + Orthophosphate + Malonyl-CoA (R00742, EC 6.4.1.2). Catalysed by acetyl-CoA carboxylase biotin carboxyl carrier protein: CL3_09800.
- Pyruvate <=> Phosphoenolpyruvate. ATP + Pyruvate + Orthophosphate <=> AMP + Phosphoenolpyruvate + Diphosphate (R00206, EC 2.7.9.1). Catalysed by pyruvate, orthophosphate dikinase: CL3_19690.
- D-Erythrose 4-phosphate + Glycerone phosphate <=> Sedoheptulose 1,7-bisphosphate. Sedoheptulose 1,7-bisphosphate <=> Glycerone phosphate + D-Erythrose 4-phosphate (R01829, EC 4.1.2.13). Catalysed by fructose-bisphosphate aldolase, class II: CL3_26250.
- D-Erythrose 4-phosphate + D-Fructose 6-phosphate <=> Sedoheptulose 7-phosphate + D-Glyceraldehyde 3-phosphate. Sedoheptulose 7-phosphate + D-Glyceraldehyde 3-phosphate <=> D-Erythrose 4-phosphate + D-Fructose 6-phosphate (R08575, EC 2.2.1.2). Catalysed by transaldolase: CL3_16510.
- 5'-Methylthioadenosine <=> 5-Methylthio-D-ribose. 5'-Methylthioadenosine + H2O <=> Adenine + 5-Methylthio-D-ribose (R01401, EC 3.2.2.9). Catalysed by adenosylhomocysteine nucleosidase: CL3_03870.
- Uroporphyrinogen III <=> Precorrin 2. 2 S-Adenosyl-L-methionine + Uroporphyrinogen III <=> 2 S-Adenosyl-L-homocysteine + Precorrin 2 (R03194, EC 2.1.1.107). Catalysed by uroporphyrinogen III methyltransferase / synthase: CL3_26750.
- Cobalt-sirohydrochlorin <=> Cobalt-factor III. Cobalt-sirohydrochlorin + S-Adenosyl-L-methionine <=> Cobalt-factor III + S-Adenosyl-L-homocysteine (R05808, EC 2.1.1.151). Catalysed by precorrin-2/cobalt-factor-2 C20-methyltransferase: CL3_26550.
- Cobalt-precorrin 4 <=> Cobalt-precorrin 5A. Cobalt-precorrin 4 + S-Adenosyl-L-methionine <=> Cobalt-precorrin 5A + S-Adenosyl-L-homocysteine (R05810, EC 2.1.1.271). Catalysed by precorrin-4/cobalt-precorrin-4 C11-methyltransferase: CL3_26560.
- Cobalt-dihydro-precorrin 6 <=> Cobalt-precorrin 7. Cobalt-dihydro-precorrin 6 + S-Adenosyl-L-methionine <=> Cobalt-precorrin 7 + S-Adenosyl-L-homocysteine + CO2 (R07774, EC 2.1.1.196). Catalysed by cobalt-precorrin-6B (C15)-methyltransferase: CL3_26580.
- Cobalt-precorrin 8 <=> Cobyrinate (R05814, EC 5.4.99.60). Catalysed by precorrin-8X/cobalt-precorrin-8 methylmutase: CL3_26660.
- 5-Phosphoribosylamine <=> 5'-Phosphoribosylglycinamide. ATP + 5-Phosphoribosylamine + Glycine <=> ADP + Orthophosphate + 5'-Phosphoribosylglycinamide (R04144, EC 6.3.4.13). Catalysed by phosphoribosylamine---glycine ligase: CL3_34740.
- 1-(5'-Phosphoribosyl)-5-amino-4-imidazolecarboxamide <=> 1-(5'-Phosphoribosyl)-5-formamido-4-imidazolecarboxamide. 10-Formyltetrahydrofolate + 1-(5'-Phosphoribosyl)-5-amino-4-imidazolecarboxamide <=> Tetrahydrofolate + 1-(5'-Phosphoribosyl)-5-formamido-4-imidazolecarboxamide (R04560, EC 2.1.2.3). Catalysed by phosphoribosylaminoimidazolecarboxamide formyltransferase / IMP cyclohydrolase: CL3_11080.
- 1-(5'-Phosphoribosyl)-5-formamido-4-imidazolecarboxamide <=> IMP. IMP + H2O <=> 1-(5'-Phosphoribosyl)-5-formamido-4-imidazolecarboxamide (R01127, EC 3.5.4.10). Catalysed by phosphoribosylaminoimidazolecarboxamide formyltransferase / IMP cyclohydrolase: CL3_11080.
- Pyruvate <=> (S)-2-Acetolactate. (S)-2-Acetolactate + CO2 <=> 2 Pyruvate (R00226, EC 2.2.1.6). Catalysed by acetolactate synthase I/III small subunit: CL3_34660.
- (S)-2-Acetolactate <=> 3-Hydroxy-3-methyl-2-oxobutanoic acid (R05071, EC 1.1.1.86). Catalysed by ketol-acid reductoisomerase: CL3_34650.
- 3-Hydroxy-3-methyl-2-oxobutanoic acid => (R)-2,3-Dihydroxy-3-methylbutanoate. (R)-2,3-Dihydroxy-3-methylbutanoate + NADP+ <=> 3-Hydroxy-3-methyl-2-oxobutanoic acid + NADPH + H+ (R04440, EC 1.1.1.86). Catalysed by ketol-acid reductoisomerase: CL3_34650.
- (S)-2-Acetolactate => (R)-2,3-Dihydroxy-3-methylbutanoate. (R)-2,3-Dihydroxy-3-methylbutanoate + NADP+ <=> (S)-2-Acetolactate + NADPH + H+ (R04439, EC 1.1.1.86). Catalysed by ketol-acid reductoisomerase: CL3_34650.
- 2-Oxobutanoate <=> (S)-2-Aceto-2-hydroxybutanoate. Pyruvate + 2-Oxobutanoate <=> (S)-2-Aceto-2-hydroxybutanoate + CO2 (R08648, EC 2.2.1.6). Catalysed by acetolactate synthase I/III small subunit: CL3_34660.
- (S)-2-Aceto-2-hydroxybutanoate <=> (R)-3-Hydroxy-3-methyl-2-oxopentanoate (R05069, EC 1.1.1.86). Catalysed by ketol-acid reductoisomerase: CL3_34650.
- (R)-3-Hydroxy-3-methyl-2-oxopentanoate => (R)-2,3-Dihydroxy-3-methylpentanoate. (R)-2,3-Dihydroxy-3-methylpentanoate + NADP+ <=> (R)-3-Hydroxy-3-methyl-2-oxopentanoate + NADPH + H+ (R05068, EC 1.1.1.86). Catalysed by ketol-acid reductoisomerase: CL3_34650.
- Precorrin 2 <=> Precorrin 3A. S-Adenosyl-L-methionine + Precorrin 2 <=> S-Adenosyl-L-homocysteine + Precorrin 3A + H+ (R03948, EC 2.1.1.130). Catalysed by precorrin-2/cobalt-factor-2 C20-methyltransferase: CL3_26550.
- Precorrin 4 <=> Precorrin 5. S-Adenosyl-L-methionine + Precorrin 4 <=> S-Adenosyl-L-homocysteine + Precorrin 5 (R05181, EC 2.1.1.133). Catalysed by precorrin-4/cobalt-precorrin-4 C11-methyltransferase: CL3_26560.
- Precorrin 8X <=> Hydrogenobyrinate (R05177, EC 5.4.99.61). Catalysed by precorrin-8X/cobalt-precorrin-8 methylmutase: CL3_26660.
- D-Glucono-1,5-lactone 6-phosphate <=> 6-Phospho-D-gluconate. D-Glucono-1,5-lactone 6-phosphate + H2O <=> 6-Phospho-D-gluconate (R02035, EC 3.1.1.31). Catalysed by 6-phosphogluconolactonase: CL3_15480.
- alpha-D-Glucose 6-phosphate <=> beta-D-Glucose 6-phosphate (R02739, EC 5.3.1.9). Catalysed by glucose-6-phosphate isomerase: CL3_03860.
- Hydroxymethylbilane <=> Uroporphyrinogen III. Hydroxymethylbilane <=> Uroporphyrinogen III + H2O (R03165, EC 4.2.1.75). Catalysed by uroporphyrinogen III methyltransferase / synthase: CL3_26750.
- Glycine <=> Ammonia. Glycine + Tetrahydrofolate + NAD+ <=> 5,10-Methylenetetrahydrofolate + Ammonia + CO2 + NADH + H+ (R01221, EC 1.4.1.27). Catalysed by glycine cleavage system P protein (glycine dehydrogenase) subunit 1: CL3_17880.
- Malonyl-[acp] methyl ester <=> 3-Ketoglutaryl-[acp] methyl ester. Malonyl-[acp] methyl ester + Malonyl-[acyl-carrier protein] <=> 3-Ketoglutaryl-[acp] methyl ester + CO2 + Acyl-carrier protein (R10115, EC 2.3.1.179). Catalysed by 3-oxoacyl-[acyl-carrier-protein] synthase II: CL3_09790.
- 3-Hydroxyglutaryl-[acp] methyl ester <=> Enoylglutaryl-[acp] methyl ester. 3-Hydroxyglutaryl-[acp] methyl ester <=> Enoylglutaryl-[acp] methyl ester + H2O (R10117, EC 4.2.1.59). Catalysed by 3-hydroxyacyl-[acyl-carrier-protein] dehydratase: CL3_09810.
- Glutaryl-[acp] methyl ester <=> 3-Ketopimeloyl-[acp] methyl ester. Glutaryl-[acp] methyl ester + Malonyl-[acyl-carrier protein] <=> 3-Ketopimeloyl-[acp] methyl ester + CO2 + Acyl-carrier protein (R10119, EC 2.3.1.179). Catalysed by 3-oxoacyl-[acyl-carrier-protein] synthase II: CL3_09790.
- 3-Hydroxypimeloyl-[acp] methyl ester <=> Enoylpimeloyl-[acp] methyl ester. 3-Hydroxypimeloyl-[acp] methyl ester <=> Enoylpimeloyl-[acp] methyl ester + H2O (R10121, EC 4.2.1.59). Catalysed by 3-hydroxyacyl-[acyl-carrier-protein] dehydratase: CL3_09810.
- Guanosine <=> alpha-D-Ribose 1-phosphate. Guanosine + Orthophosphate <=> Guanine + alpha-D-Ribose 1-phosphate (R02147, EC 2.4.2.1). Catalysed by purine-nucleoside phosphorylase: CL3_10960.
- Riboflavin <=> FMN. ATP + Riboflavin <=> ADP + FMN (R00549, EC 2.7.1.26). Catalysed by riboflavin kinase / FMN adenylyltransferase: CL3_17510.
- FMN <=> FAD. ATP + FMN <=> Diphosphate + FAD (R00161, EC 2.7.7.2). Catalysed by riboflavin kinase / FMN adenylyltransferase: CL3_17510.
- L-Tyrosine <=> Iminoglycine. L-Tyrosine + S-Adenosyl-L-methionine + Reduced acceptor <=> Iminoglycine + 4-Cresol + 5'-Deoxyadenosine + L-Methionine + Acceptor (R10246, EC 4.1.99.19). Catalysed by 2-iminoacetate synthase: CL3_00350.
- 4-Amino-5-hydroxymethyl-2-methylpyrimidine diphosphate + 2-(2-Carboxy-4-methylthiazol-5-yl)ethyl phosphate <=> Thiamin monophosphate. 4-Amino-5-hydroxymethyl-2-methylpyrimidine diphosphate + 2-(2-Carboxy-4-methylthiazol-5-yl)ethyl phosphate <=> Thiamin monophosphate + Diphosphate + CO2 (R10712, EC 2.5.1.3). Catalysed by thiamine-phosphate pyrophosphorylase: CL3_02560.
- L-Aspartate 4-semialdehyde <=> (2S,4S)-4-Hydroxy-2,3,4,5-tetrahydrodipicolinate. L-Aspartate 4-semialdehyde + Pyruvate <=> (2S,4S)-4-Hydroxy-2,3,4,5-tetrahydrodipicolinate + H2O (R10147, EC 4.3.3.7). Catalysed by 4-hydroxy-tetrahydrodipicolinate synthase: CL3_29650.
- (2S,4S)-4-Hydroxy-2,3,4,5-tetrahydrodipicolinate <=> 2,3,4,5-Tetrahydrodipicolinate. 2,3,4,5-Tetrahydrodipicolinate + NAD+ + H2O <=> (2S,4S)-4-Hydroxy-2,3,4,5-tetrahydrodipicolinate + NADH + H+ (R04198, EC 1.17.1.8). Catalysed by 4-hydroxy-tetrahydrodipicolinate reductase: CL3_04090.
- (2S,4S)-4-Hydroxy-2,3,4,5-tetrahydrodipicolinate <=> 2,3,4,5-Tetrahydrodipicolinate. 2,3,4,5-Tetrahydrodipicolinate + NADP+ + H2O <=> (2S,4S)-4-Hydroxy-2,3,4,5-tetrahydrodipicolinate + NADPH + H+ (R04199, EC 1.17.1.8). Catalysed by 4-hydroxy-tetrahydrodipicolinate reductase: CL3_04090.
- LL-2,6-Diaminoheptanedioate <=> meso-2,6-Diaminoheptanedioate (R02735, EC 5.1.1.7). Catalysed by diaminopimelate epimerase: CL3_28070.
- N-Succinyl-LL-2,6-diaminoheptanedioate <=> LL-2,6-Diaminoheptanedioate. N-Succinyl-LL-2,6-diaminoheptanedioate + H2O <=> Succinate + LL-2,6-Diaminoheptanedioate (R02734, EC 3.5.1.18). Catalysed by succinyl-diaminopimelate desuccinylase: CL3_05540.
- L-Homoserine <=> O-Phospho-L-homoserine. ATP + L-Homoserine <=> ADP + O-Phospho-L-homoserine (R01771, EC 2.7.1.39). Catalysed by phosphoserine / homoserine phosphotransferase: CL3_16140.
- L-Homocysteine <=> L-Methionine. 5-Methyltetrahydrofolate + L-Homocysteine <=> Tetrahydrofolate + L-Methionine (R00946, EC 2.1.1.13). Catalysed by 5-methyltetrahydrofolate--homocysteine methyltransferase: CL3_34960.
- Adenosyl cobyrinate a,c diamide <=> Adenosyl cobyrinate hexaamide. Adenosyl cobyrinate a,c diamide + 4 L-Glutamine + 4 ATP + 4 H2O <=> Adenosyl cobyrinate hexaamide + 4 L-Glutamate + 4 Orthophosphate + 4 ADP (R05225, EC 6.3.5.10). Catalysed by adenosylcobyric acid synthase: CL3_26640.
- (3S)-3-Hydroxyadipyl-CoA <=> 3-Oxoadipyl-CoA. (3S)-3-Hydroxyadipyl-CoA + NAD+ <=> 3-Oxoadipyl-CoA + NADH + H+ (R06941, EC 1.1.1.157). Catalysed by 3-hydroxybutyryl-CoA dehydrogenase: CL3_07560.
- Oxaloacetate <=> Phosphoenolpyruvate. ATP + Oxaloacetate <=> ADP + Phosphoenolpyruvate + CO2 (R00341, EC 4.1.1.49). Catalysed by phosphoenolpyruvate carboxykinase (ATP): CL3_20900.
- L-Citrulline + L-Aspartate <=> N-(L-Arginino)succinate. ATP + L-Citrulline + L-Aspartate <=> AMP + Diphosphate + N-(L-Arginino)succinate (R01954, EC 6.3.4.5). Catalysed by argininosuccinate synthase: CL3_24400.
- Anthraniloyl-CoA <=> 2-Methylquinolin-4-ol. Anthraniloyl-CoA + 2 Malonyl-CoA <=> 2-Methylquinolin-4-ol + 3 CO2 + 3 CoA (R12049, EC 2.3.1.-). Catalysed by acyl carrier protein: CL3_05780.
- Pantetheine 4'-phosphate <=> Dephospho-CoA. ATP + Pantetheine 4'-phosphate <=> Diphosphate + Dephospho-CoA (R03035, EC 2.7.7.3). Catalysed by pantetheine-phosphate adenylyltransferase: CL3_25680.
- Acetyl phosphate <=> Acetyl-CoA. Acetyl-CoA + Orthophosphate <=> CoA + Acetyl phosphate (R00230, EC 2.3.1.8). Catalysed by phosphate acetyltransferase: CL3_12840.
- 10-Formyltetrahydrofolate <=> 5,10-Methenyltetrahydrofolate. 5,10-Methenyltetrahydrofolate + H2O <=> 10-Formyltetrahydrofolate + H+ (R01655, EC 3.5.4.9). Catalysed by methylenetetrahydrofolate dehydrogenase (NADP+) / methenyltetrahydrofolate cyclohydrolase: CL3_24500; methenyltetrahydrofolate cyclohydrolase: CL3_07670.
- 5,10-Methenyltetrahydrofolate <=> 5,10-Methylenetetrahydrofolate. 5,10-Methylenetetrahydrofolate + NADP+ <=> 5,10-Methenyltetrahydrofolate + NADPH (R01220, EC 1.5.1.5). Catalysed by methylenetetrahydrofolate dehydrogenase (NADP+) / methenyltetrahydrofolate cyclohydrolase: CL3_24500.
- Inosine <=> Hypoxanthine. Inosine + Orthophosphate <=> Hypoxanthine + alpha-D-Ribose 1-phosphate (R01863, EC 2.4.2.1). Catalysed by purine-nucleoside phosphorylase: CL3_10960.
- Thiamine <=> Thiamin diphosphate. ATP + Thiamine <=> AMP + Thiamin diphosphate (R00619, EC 2.7.6.2). Catalysed by thiamine pyrophosphokinase: CL3_32280.

Name of this pathway: Metabolic pathways - Butyrate-producing bacterium SM4/1
KEGG pathway bprm01100
Class: Pathway map
